SRR9222477.asm1 (Gibbons-Lab/2021_microbiome_course_data): Glycerophospholipid metabolism
Organism: an organism or community that the file does not name
103 reactions and 12 genes.
The model file names no subsystems; reactions are grouped by the subsystem or pathway that their identifiers have in BiGG, VMH, KEGG or MetaCyc, so a group may be only a fragment of its pathway.

reaction | equation | compartment | EC | gene rule | PMID
2AGPEAT140: 2-acyl-glycerophospho-ethanolamine acyltransferase (n-C14:0) | 2-Acyl-sn-glycero-3-phosphoethanolamine (n-C14:0) + ATP + Tetradecanoate (n-C14:0) → AMP + Phosphatidylethanolamine (ditetradecanoyl, n-C14:0) + Diphosphate | cytosol | - | k141_139_32 or k141_172_33 | -
2AGPEAT160: 2-acyl-glycerophospho-ethanolamine acyltransferase (n-C16:0) | 2-Acyl-sn-glycero-3-phosphoethanolamine (n-C16:0) + ATP + Hexadecanoate (n-C16:0) → AMP + Phosphatidylethanolamine (dihexadecanoyl, n-C16:0) + Diphosphate | cytosol | 2.3.1.40 | k141_139_32 or k141_172_33 | -
2AGPEAT180: 2-acyl-glycerophospho-ethanolamine acyltransferase (n-C18:0) | 2-Acyl-sn-glycero-3-phosphoethanolamine (n-C18:0) + ATP + Octadecanoate (n-C18:0) → AMP + Phosphatidylethanolamine (dioctadecanoyl, n-C18:0) + Diphosphate | cytosol | 2.3.1.40 | k141_139_32 or k141_172_33 | -
2AGPEAT181: 2-acyl-glycerophospho-ethanolamine acyltransferase (n-C18:1) | 2-Acyl-sn-glycero-3-phosphoethanolamine (n-C18:1) + ATP + Octadecenoate (n-C18:1) → AMP + Phosphatidylethanolamine (dioctadec-11-enoyl, n-C18:1) + Diphosphate | cytosol | - | k141_139_32 or k141_172_33 | -
2AGPGAT140: 2-acyl-glycerophospho-glycerol acyltransferase (n-C14:0) | 2-Acyl-sn-glycero-3-phosphoglycerol (n-C14:0) + ATP + Tetradecanoate (n-C14:0) → AMP + Phosphatidylglycerol (ditetradecanoyl, n-C14:0) + Diphosphate | cytosol | - | k141_139_32 or k141_172_33 | -
2AGPGAT160: 2-acyl-glycerophospho-glycerol acyltransferase (n-C16:0) | 2-Acyl-sn-glycero-3-phosphoglycerol (n-C16:0) + ATP + Hexadecanoate (n-C16:0) → AMP + Phosphatidylglycerol (dihexadecanoyl, n-C16:0) + Diphosphate | cytosol | - | k141_139_32 or k141_172_33 | -
CLPNS160: Cardiolipin synthase (n-C16:0) | 2 Phosphatidylglycerol (dihexadecanoyl, n-C16:0) ⇌ Cardiolipin (tetrahexadecanoyl, n-C16:0) + Glycerol | cytosol | - | k141_133_15 | -
2AGPGAT180: 2-acyl-glycerophospho-glycerol acyltransferase (n-C18:0) | 2-Acyl-sn-glycero-3-phosphoglycerol (n-C18:0) + ATP + Octadecanoate (n-C18:0) → AMP + Phosphatidylglycerol (dioctadecanoyl, n-C18:0) + Diphosphate | cytosol | - | k141_139_32 or k141_172_33 | -
2AGPGAT181: 2-acyl-glycerophospho-glycerol acyltransferase (n-C18:1) | 2-Acyl-sn-glycero-3-phosphoglycerol (n-C18:1) + ATP + Octadecenoate (n-C18:1) → AMP + Phosphatidylglycerol (dioctadec-11-enoyl, n-C18:1) + Diphosphate | cytosol | - | k141_139_32 or k141_172_33 | -
ACPPAT120: Acyl-(acyl carrier protein):phosphate acyltransferase (C12:0) | Dodecanoyl-ACP (n-C12:0ACP) + H+ + Phosphate → Acyl carrier protein + Dodecanoly-phosphate (n-C12:0) | cytosol | - | k141_71_104 | -
APH120: Acylphosphatase (C12:0) | Dodecanoly-phosphate (n-C12:0) + H2O → Dodecanoate (n-C12:0) + 2 H+ + Phosphate | cytosol | - | - | -
2AGPEAT120: 2-acyl-glycerophospho-ethanolamine acyltransferase (n-C12:0) | 2-Acyl-sn-glycero-3-phosphoethanolamine (n-C12:0) + ATP + Dodecanoate (n-C12:0) → AMP + Phosphatidylethanolamine (didodecanoyl, n-C12:0) + Diphosphate | cytosol | - | k141_139_32 or k141_172_33 | -
2AGPGAT120: 2-acyl-glycerophospho-glycerol acyltransferase (n-C12:0) | 2-Acyl-sn-glycero-3-phosphoglycerol (n-C12:0) + ATP + Dodecanoate (n-C12:0) → AMP + Phosphatidylglycerol (didodecanoyl, n-C12:0) + Diphosphate | cytosol | - | k141_139_32 or k141_172_33 | -
ACPPAT141: Acyl-(acyl carrier protein):phosphate acyltransferase (C14:1) | H+ + Phosphate + Cis-tetradec-7-enoyl-[acyl-carrier protein] (n-C14:1) → Acyl carrier protein + Tetradecanoyl-phosphate (n-C14:1) | cytosol | - | k141_71_104 | -
APH141: Acylphosphatase (C14:1) | H2O + Tetradecanoyl-phosphate (n-C14:1) → 2 H+ + Phosphate + Tetradecenoate (n-C14:1) | cytosol | - | - | -
2AGPEAT141: 2-acyl-glycerophospho-ethanolamine acyltransferase (n-C14:1) | 2-Acyl-sn-glycero-3-phosphoethanolamine (n-C14:1) + ATP + Tetradecenoate (n-C14:1) → AMP + Phosphatidylethanolamine (ditetradec-7-enoyl, n-C14:1) + Diphosphate | cytosol | - | k141_139_32 or k141_172_33 | -
2AGPGAT141: 2-acyl-glycerophospho-glycerol acyltransferase (n-C14:1) | 2-Acyl-sn-glycero-3-phosphoglycerol (n-C14:1) + ATP + Tetradecenoate (n-C14:1) → AMP + Phosphatidylglycerol (ditetradec-7-enoyl, n-C14:1) + Diphosphate | cytosol | - | k141_139_32 or k141_172_33 | -
ACPPAT161: Acyl-(acyl carrier protein):phosphate acyltransferase (C16:1) | H+ + Cis-hexadec-9-enoyl-[acyl-carrier protein] (n-C16:1) + Phosphate → Acyl carrier protein + Hexadecanoyl-phosphate (n-C16:1) | cytosol | - | k141_71_104 | -
APH161: Acylphosphatase (C16:1) | H2O + Hexadecanoyl-phosphate (n-C16:1) → 2 H+ + Hexadecenoate (n-C16:1) + Phosphate | cytosol | - | - | -
2AGPEAT161: 2-acyl-glycerophospho-ethanolamine acyltransferase (n-C16:1) | 2-Acyl-sn-glycero-3-phosphoethanolamine (n-C16:1) + ATP + Hexadecenoate (n-C16:1) → AMP + Phosphatidylethanolamine (dihexadec-9enoyl, n-C16:1) + Diphosphate | cytosol | - | k141_139_32 or k141_172_33 | -
2AGPGAT161: 2-acyl-glycerophospho-glycerol acyltransferase (n-C16:1) | 2-Acyl-sn-glycero-3-phosphoglycerol (n-C16:1) + ATP + Hexadecenoate (n-C16:1) → AMP + Phosphatidylglycerol (dihexadec-9-enoyl, n-C16:1) + Diphosphate | cytosol | - | k141_139_32 or k141_172_33 | -
DAGK120: Diacylglycerol kinase (n-C12:0) | 1,2-Diacyl-sn-glycerol (didodecanoyl, n-C12:0) + ATP → ADP + H+ + 1,2-didodecanoyl-sn-glycerol 3-phosphate | cytosol | - | - | -
DASYN120: CDP-diacylglycerol synthetase (n-C12:0) | CTP + H+ + 1,2-didodecanoyl-sn-glycerol 3-phosphate → CDP-1,2-didodecanoylglycerol + Diphosphate | cytosol | 2.7.7.41 | k141_166_28 or k141_61_223 | -
PGSA120: Phosphatidylglycerol synthase (n-C12:0) | CDP-1,2-didodecanoylglycerol + Glycerol 3-phosphate → CMP + H+ + Phosphatidylglycerophosphate (didodecanoyl, n-C12:0) | cytosol | 2.7.8.5 | - | -
PSSA120: Phosphatidylserine syntase (n-C12:0) | CDP-1,2-didodecanoylglycerol + L-Serine → CMP + H+ + Phosphatidylserine (didodecanoyl, n-C12:0) | cytosol | 2.7.8.8 | k141_53_134 | -
PSD120: Phosphatidylserine decarboxylase (n-C12:0) | H+ + Phosphatidylserine (didodecanoyl, n-C12:0) → CO2 + Phosphatidylethanolamine (didodecanoyl, n-C12:0) | cytosol | 4.1.1.65 | k141_53_135 | -
DAGK141: Diacylglycerol kinase (n-C14:1) | 1,2-Diacyl-sn-glycerol (ditetradec-7-enoyl, n-C14:1) + ATP → ADP + H+ + 1,2-ditetradec-7-enoyl-sn-glycerol 3-phosphate | cytosol | - | - | -
DASYN141: CDP-diacylglycerol synthetase (n-C14:1) | CTP + H+ + 1,2-ditetradec-7-enoyl-sn-glycerol 3-phosphate → CDP-1,2-ditetradec-7-enoylglycerol + Diphosphate | cytosol | 2.7.7.41 | k141_61_223 | -
PGSA141: Phosphatidylglycerol synthase (n-C14:1) | CDP-1,2-ditetradec-7-enoylglycerol + Glycerol 3-phosphate → CMP + H+ + Phosphatidylglycerophosphate (ditetradec-7-enoyl, n-C14:1) | cytosol | - | - | -
DAGK181: Diacylglycerol kinase (n-C18:1) | 1,2-Diacyl-sn-glycerol (dioctadec-11-enoyl, n-C18:1) + ATP → ADP + H+ + 1,2-dioctadec-11-enoyl-sn-glycerol 3-phosphate | cytosol | - | - | -
DASYN181: CDP-diacylglycerol synthetase (n-C18:1) | CTP + H+ + 1,2-dioctadec-11-enoyl-sn-glycerol 3-phosphate → CDP-1,2-dioctadec-11-enoylglycerol + Diphosphate | cytosol | 2.7.7.41 | k141_166_28 or k141_61_223 | -
PGSA181: Phosphatidylglycerol synthase (n-C18:1) | CDP-1,2-dioctadec-11-enoylglycerol + Glycerol 3-phosphate → CMP + H+ + Phosphatidylglycerophosphate (dioctadec-11-enoyl, n-C18:1) | cytosol | 2.7.8.5 | - | -
G3PD1ir: Glycerol 3 phosphate dehydrogenase  NAD | Dihydroxyacetone phosphate + H+ + NADH ⇌ Glycerol 3-phosphate + NAD+ | cytosol | 1.1.1.8, 1.1.1.94 | k141_182_20 | -
G3PAT120: Glycerol-3-phosphate acyltransferase (C12:0) | Dodecanoyl-ACP (n-C12:0ACP) + Glycerol 3-phosphate → 1-dodecanoyl-sn-glycerol 3-phosphate + Acyl carrier protein | cytosol | 2.3.1.15 | k141_71_104 | -
AGPAT120: 1-tetradecanoyl-sn-glycerol 3-phosphate O-acyltransferase (n-C12:0) | 1-dodecanoyl-sn-glycerol 3-phosphate + Dodecanoyl-ACP (n-C12:0ACP) → Acyl carrier protein + 1,2-didodecanoyl-sn-glycerol 3-phosphate | cytosol | 2.3.1.51 | k141_117_4 or k141_57_66 | -
G3PAT141: Glycerol-3-phosphate acyltransferase (C14:1) | Glycerol 3-phosphate + Cis-tetradec-7-enoyl-[acyl-carrier protein] (n-C14:1) → 1-tetradec-7-enoyl-sn-glycerol 3-phosphate + Acyl carrier protein | cytosol | 2.3.1.15 | k141_71_104 | -
AGPAT141: 1-tetradec-7-enoyl-sn-glycerol 3-phosphate O-acyltransferase (n-C14:1) | 1-tetradec-7-enoyl-sn-glycerol 3-phosphate + Cis-tetradec-7-enoyl-[acyl-carrier protein] (n-C14:1) → Acyl carrier protein + 1,2-ditetradec-7-enoyl-sn-glycerol 3-phosphate | cytosol | 2.3.1.51 | k141_117_4 or k141_57_66 | -
G3PAT161: Glycerol-3-phosphate acyltransferase (C16:1) | Glycerol 3-phosphate + Cis-hexadec-9-enoyl-[acyl-carrier protein] (n-C16:1) → 1-hexadec-9-enoyl-sn-glycerol 3-phosphate + Acyl carrier protein | cytosol | 2.3.1.15 | k141_71_104 | -
AGPAT161: 1-hexadec-7-enoyl-sn-glycerol 3-phosphate O-acyltransferase (n-C16:1) | 1-hexadec-9-enoyl-sn-glycerol 3-phosphate + Cis-hexadec-9-enoyl-[acyl-carrier protein] (n-C16:1) → Acyl carrier protein + 1,2-dihexadec-9-enoyl-sn-glycerol 3-phosphate | cytosol | 2.3.1.51 | k141_117_4 or k141_57_66 | -
DASYN161: CDP-diacylglycerol synthetase (n-C16:1) | CTP + H+ + 1,2-dihexadec-9-enoyl-sn-glycerol 3-phosphate → CDP-1,2-dihexadec-9-enoylglycerol + Diphosphate | cytosol | 2.7.7.41 | k141_166_28 or k141_61_223 | -
PGSA161: Phosphatidylglycerol synthase (n-C16:1) | CDP-1,2-dihexadec-9-enoylglycerol + Glycerol 3-phosphate → CMP + H+ + Phosphatidylglycerophosphate (dihexadec-9-enoyl, n-C16:1) | cytosol | 2.7.8.5 | - | -
PSSA161: Phosphatidylserine syntase (n-C16:1) | CDP-1,2-dihexadec-9-enoylglycerol + L-Serine → CMP + H+ + Phosphatidylserine (dihexadec-9-enoyl, n-C16:1) | cytosol | 2.7.8.8 | k141_53_134 | -
PSD161: Phosphatidylserine decarboxylase (n-C16:1) | H+ + Phosphatidylserine (dihexadec-9-enoyl, n-C16:1) → CO2 + Phosphatidylethanolamine (dihexadec-9enoyl, n-C16:1) | cytosol | 4.1.1.65 | k141_53_135 | -
PAPA161: Phosphatidate phosphatase (n-C16:1) | H2O + 1,2-dihexadec-9-enoyl-sn-glycerol 3-phosphate → 1,2-Diacyl-sn-glycerol (dihexadec-9-enoyl, n-C16:1) + Phosphate | cytosol | - | k141_71_99 | -
DAGK161: Diacylglycerol kinase (n-C16:1) | 1,2-Diacyl-sn-glycerol (dihexadec-9-enoyl, n-C16:1) + ATP → ADP + H+ + 1,2-dihexadec-9-enoyl-sn-glycerol 3-phosphate | cytosol | - | - | -
PGSA140: Phosphatidylglycerol synthase (n-C14:0) | CDP-1,2-ditetradecanoylglycerol + Glycerol 3-phosphate → CMP + H+ + Phosphatidylglycerophosphate (ditetradecanoyl, n-C14:0) | cytosol | - | - | -
PGSA160: Phosphatidylglycerol synthase (n-C16:0) | CDP-1,2-dihexadecanoylglycerol + Glycerol 3-phosphate → CMP + H+ + Phosphatidylglycerophosphate (dihexadecanoyl, n-C16:0) | cytosol | 2.7.8.5 | - | -
PGSA180: Phosphatidylglycerol synthase (n-C18:0) | CDP-1,2-dioctadecanoylglycerol + Glycerol 3-phosphate → CMP + H+ + Phosphatidylglycerophosphate (dioctadecanoyl, n-C18:0) | cytosol | 2.7.8.5 | - | -
LPLIPAL2A141: Lysophospholipase L2 (2-acylglycerophosphotidate, n-C14:1) | 2-tetradec-7-enoyl-sn-glycerol 3-phosphate + H2O → Glycerol 3-phosphate + 2 H+ + Tetradecenoate (n-C14:1) | cytosol | 3.1.1.5 | - | -
LPLIPAL2E161: Lysophospholipase L2 (2-acylglycerophosphoethanolamine, n-C16:1) | 2-Acyl-sn-glycero-3-phosphoethanolamine (n-C16:1) + H2O → Sn-Glycero-3-phosphoethanolamine + H+ + Hexadecenoate (n-C16:1) | cytosol | - | - | -
GPDDA2: Glycerophosphodiester phosphodiesterase (Glycerophosphoethanolamine) | Sn-Glycero-3-phosphoethanolamine + H2O → Ethanolamine + Glycerol 3-phosphate + H+ | cytosol | 3.1.4.2, 3.1.4.46 | - | -
PGPP120pp: Phosphatidylglycerol phosphate phosphatase (periplasm, n-C14:0) | H2O + Phosphatidylglycerophosphate (didodecanoyl, n-C12:0) → Phosphatidylglycerol (didodecanoyl, n-C12:0) + Phosphate | periplasm | 3.1.3.27 | - | -
CLPNS120pp: Cardiolipin synthase (periplasmic, n-C12:0) | 2 Phosphatidylglycerol (didodecanoyl, n-C12:0) ⇌ Cardiolipin (tetradodecanoyl, n-C12:0) + Glycerol | periplasm | - | k141_133_15 | -
CLPNH120pp: Cardiolipin hydrolase (periplasm, n-C12:0) | Cardiolipin (tetradodecanoyl, n-C12:0) + H2O → H+ + 1,2-didodecanoyl-sn-glycerol 3-phosphate + Phosphatidylglycerol (didodecanoyl, n-C12:0) | periplasm | - | - | -
PAPA120pp: Phosphatidate phosphatase (periplasmic, n-C12:0) | H2O + 1,2-didodecanoyl-sn-glycerol 3-phosphate → 1,2-Diacyl-sn-glycerol (didodecanoyl, n-C12:0) + Phosphate | periplasm | - | - | -
PLIPA1G120pp: Phospholipase A1 (phosphatidylglycerol, n-C12:0) (periplasm) | H2O + Phosphatidylglycerol (didodecanoyl, n-C12:0) → 2-Acyl-sn-glycero-3-phosphoglycerol (n-C12:0) + Dodecanoate (n-C12:0) + H+ | periplasm | - | - | -
CLPNS140pp: Cardiolipin synthase (periplasmic, n-C14:0) | 2 Phosphatidylglycerol (ditetradecanoyl, n-C14:0) ⇌ Cardiolipin (tetratetradecanoyl, n-C14:0) + Glycerol | periplasm | - | k141_133_15 | -
CLPNH140pp: Cardiolipin hydrolase (periplasm, n-C14:0) | Cardiolipin (tetratetradecanoyl, n-C14:0) + H2O → H+ + 1,2-ditetradecanoyl-sn-glycerol 3-phosphate + Phosphatidylglycerol (ditetradecanoyl, n-C14:0) | periplasm | - | - | -
PAPA140pp: Phosphatidate phosphatase (periplasmic, n-C14:0) | H2O + 1,2-ditetradecanoyl-sn-glycerol 3-phosphate → 1,2-Diacyl-sn-glycerol (ditetradecanoyl, n-C14:0) + Phosphate | periplasm | - | - | -
PLIPA1G140pp: Phospholipase A1 (phosphatidylglycerol, n-C14:0) (periplasm) | H2O + Phosphatidylglycerol (ditetradecanoyl, n-C14:0) → 2-Acyl-sn-glycero-3-phosphoglycerol (n-C14:0) + H+ + Tetradecanoate (n-C14:0) | periplasm | - | - | -
CLPNS141pp: Cardiolipin synthase (periplasmic, n-C14:1) | 2 Phosphatidylglycerol (ditetradec-7-enoyl, n-C14:1) ⇌ Cardiolipin (tetratetradec-7-enoyl, n-C14:1) + Glycerol | periplasm | - | k141_133_15 | -
CLPNH141pp: Cardiolipin hydrolase (periplasm, n-C14:1) | Cardiolipin (tetratetradec-7-enoyl, n-C14:1) + H2O → H+ + 1,2-ditetradec-7-enoyl-sn-glycerol 3-phosphate + Phosphatidylglycerol (ditetradec-7-enoyl, n-C14:1) | periplasm | - | - | -
PAPA141pp: Phosphatidate phosphatase (periplasmic, n-C14:1) | H2O + 1,2-ditetradec-7-enoyl-sn-glycerol 3-phosphate → 1,2-Diacyl-sn-glycerol (ditetradec-7-enoyl, n-C14:1) + Phosphate | periplasm | - | - | -
PLIPA1A141pp: Phospholipase A1 (phosphatidate, n-C14:1) (periplasm) | H2O + 1,2-ditetradec-7-enoyl-sn-glycerol 3-phosphate → 2-tetradec-7-enoyl-sn-glycerol 3-phosphate + Tetradecenoate (n-C14:1) | periplasm | 3.1.1.32 | - | -
PLIPA1G141pp: Phospholipase A1 (phosphatidylglycerol, n-C14:1) (periplasm) | H2O + Phosphatidylglycerol (ditetradec-7-enoyl, n-C14:1) → 2-Acyl-sn-glycero-3-phosphoglycerol (n-C14:1) + H+ + Tetradecenoate (n-C14:1) | periplasm | - | - | -
CLPNS160pp: Cardiolipin synthase (periplasmic, n-C16:0) | 2 Phosphatidylglycerol (dihexadecanoyl, n-C16:0) ⇌ Cardiolipin (tetrahexadecanoyl, n-C16:0) + Glycerol | periplasm | - | k141_133_15 | -
CLPNH160pp: Cardiolipin hydrolase (periplasm, n-C16:0) | Cardiolipin (tetrahexadecanoyl, n-C16:0) + H2O → H+ + 1,2-dihexadecanoyl-sn-glycerol 3-phosphate + Phosphatidylglycerol (dihexadecanoyl, n-C16:0) | periplasm | - | - | -
PAPA160pp: Phosphatidate phosphatase (periplasmic, n-C16:0) | H2O + 1,2-dihexadecanoyl-sn-glycerol 3-phosphate → 1,2-Diacyl-sn-glycerol (dihexadecanoyl, n-C16:0) + Phosphate | periplasm | 3.1.3.4 | - | -
PLIPA1G160pp: Phospholipase A1 (phosphatidylglycerol, n-C16:0) (periplasm) | H2O + Phosphatidylglycerol (dihexadecanoyl, n-C16:0) → 2-Acyl-sn-glycero-3-phosphoglycerol (n-C16:0) + H+ + Hexadecanoate (n-C16:0) | periplasm | - | - | -
CLPNS161pp: Cardiolipin synthase (periplasmic, n-C16:1) | 2 Phosphatidylglycerol (dihexadec-9-enoyl, n-C16:1) ⇌ Cardiolipin (tetrahexadec-9-enoyl, n-C16:1) + Glycerol | periplasm | - | k141_133_15 | -
CLPNH161pp: Cardiolipin hydrolase (periplasm, n-C16:1) | Cardiolipin (tetrahexadec-9-enoyl, n-C16:1) + H2O → H+ + 1,2-dihexadec-9-enoyl-sn-glycerol 3-phosphate + Phosphatidylglycerol (dihexadec-9-enoyl, n-C16:1) | periplasm | - | - | -
PAPA161pp: Phosphatidate phosphatase (periplasmic, n-C16:1) | H2O + 1,2-dihexadec-9-enoyl-sn-glycerol 3-phosphate → 1,2-Diacyl-sn-glycerol (dihexadec-9-enoyl, n-C16:1) + Phosphate | periplasm | - | - | -
PLIPA1G161pp: Phospholipase A1 (phosphatidylglycerol, n-C16:1) (periplasm) | H2O + Phosphatidylglycerol (dihexadec-9-enoyl, n-C16:1) → 2-Acyl-sn-glycero-3-phosphoglycerol (n-C16:1) + H+ + Hexadecenoate (n-C16:1) | periplasm | - | - | -
CLPNS180pp: Cardiolipin synthase (periplasmic, n-C18:0) | 2 Phosphatidylglycerol (dioctadecanoyl, n-C18:0) ⇌ Cardiolipin (tetraoctadecanoyl, n-C18:0) + Glycerol | periplasm | - | k141_133_15 | -
CLPNH180pp: Cardiolipin hydrolase (periplasm, n-C18:0) | Cardiolipin (tetraoctadecanoyl, n-C18:0) + H2O → H+ + 1,2-dioctadecanoyl-sn-glycerol 3-phosphate + Phosphatidylglycerol (dioctadecanoyl, n-C18:0) | periplasm | - | - | -
PAPA180pp: Phosphatidate phosphatase (periplasmic, n-C18:0) | H2O + 1,2-dioctadecanoyl-sn-glycerol 3-phosphate → 1,2-Diacyl-sn-glycerol (dioctadecanoyl, n-C18:0) + Phosphate | periplasm | - | - | -
PLIPA1G180pp: Phospholipase A1 (phosphatidylglycerol, n-C18:0) (periplasm) | H2O + Phosphatidylglycerol (dioctadecanoyl, n-C18:0) → 2-Acyl-sn-glycero-3-phosphoglycerol (n-C18:0) + H+ + Octadecanoate (n-C18:0) | periplasm | - | - | -
CLPNS181pp: Cardiolipin synthase (periplasmic, n-C18:1) | 2 Phosphatidylglycerol (dioctadec-11-enoyl, n-C18:1) ⇌ Cardiolipin (tetraoctadec-11-enoyl, n-C18:1) + Glycerol | periplasm | - | k141_133_15 | -
CLPNH181pp: Cardiolipin hydrolase (periplasm, n-C18:1) | Cardiolipin (tetraoctadec-11-enoyl, n-C18:1) + H2O → H+ + 1,2-dioctadec-11-enoyl-sn-glycerol 3-phosphate + Phosphatidylglycerol (dioctadec-11-enoyl, n-C18:1) | periplasm | - | - | -
PAPA181pp: Phosphatidate phosphatase (periplasmic, n-C18:1) | H2O + 1,2-dioctadec-11-enoyl-sn-glycerol 3-phosphate → 1,2-Diacyl-sn-glycerol (dioctadec-11-enoyl, n-C18:1) + Phosphate | periplasm | - | - | -
PLIPA1G181pp: Phospholipase A1 (phosphatidylglycerol, n-C18:1) (periplasm) | H2O + Phosphatidylglycerol (dioctadec-11-enoyl, n-C18:1) → 2-Acyl-sn-glycero-3-phosphoglycerol (n-C18:1) + H+ + Octadecenoate (n-C18:1) | periplasm | - | - | -
PGPP140pp: Phosphatidylglycerol phosphate phosphatase (periplasm, n-C14:0) | H2O + Phosphatidylglycerophosphate (ditetradecanoyl, n-C14:0) → Phosphatidylglycerol (ditetradecanoyl, n-C14:0) + Phosphate | periplasm | - | - | -
PGPP141pp: Phosphatidylglycerol phosphate phosphatase (periplasm, n-C14:1) | H2O + Phosphatidylglycerophosphate (ditetradec-7-enoyl, n-C14:1) → Phosphatidylglycerol (ditetradec-7-enoyl, n-C14:1) + Phosphate | periplasm | - | - | -
PGPP160pp: Phosphatidylglycerol phosphate phosphatase (periplasm, n-C16:0) | H2O + Phosphatidylglycerophosphate (dihexadecanoyl, n-C16:0) → Phosphatidylglycerol (dihexadecanoyl, n-C16:0) + Phosphate | periplasm | 3.1.3.27 | - | -
PGPP161pp: Phosphatidylglycerol phosphate phosphatase (periplasm, n-C16:1) | H2O + Phosphatidylglycerophosphate (dihexadec-9-enoyl, n-C16:1) → Phosphatidylglycerol (dihexadec-9-enoyl, n-C16:1) + Phosphate | periplasm | 3.1.3.27 | - | -
PGPP180pp: Phosphatidylglycerol phosphate phosphatase (periplasm, n-C18:0) | H2O + Phosphatidylglycerophosphate (dioctadecanoyl, n-C18:0) → Phosphatidylglycerol (dioctadecanoyl, n-C18:0) + Phosphate | periplasm | 3.1.3.27 | - | -
PGPP181pp: Phosphatidylglycerol phosphate phosphatase (periplasm, n-C18:1) | H2O + Phosphatidylglycerophosphate (dioctadec-11-enoyl, n-C18:1) → Phosphatidylglycerol (dioctadec-11-enoyl, n-C18:1) + Phosphate | periplasm | 3.1.3.27 | - | -
PLIPA1E120pp: Phospholipase A1 (phosphatidylethanolamine, n-C12:0) (periplasm) | H2O + Phosphatidylethanolamine (didodecanoyl, n-C12:0) → 2-Acyl-sn-glycero-3-phosphoethanolamine (n-C12:0) + Dodecanoate (n-C12:0) + H+ | periplasm | - | - | -
PLIPA1E140pp: Phospholipase A1 (phosphatidylethanolamine, n-C14:0) (periplasm) | H2O + Phosphatidylethanolamine (ditetradecanoyl, n-C14:0) → 2-Acyl-sn-glycero-3-phosphoethanolamine (n-C14:0) + H+ + Tetradecanoate (n-C14:0) | periplasm | - | - | -
PLIPA1E141pp: Phospholipase A1 (phosphatidylethanolamine, n-C14:1) (periplasm) | H2O + Phosphatidylethanolamine (ditetradec-7-enoyl, n-C14:1) → 2-Acyl-sn-glycero-3-phosphoethanolamine (n-C14:1) + H+ + Tetradecenoate (n-C14:1) | periplasm | - | - | -
PLIPA1E161pp: Phospholipase A1 (phosphatidylethanolamine, n-C16:1) (periplasm) | H2O + Phosphatidylethanolamine (dihexadec-9enoyl, n-C16:1) → 2-Acyl-sn-glycero-3-phosphoethanolamine (n-C16:1) + H+ + Hexadecenoate (n-C16:1) | periplasm | - | - | -
PLIPA1E181pp: Phospholipase A1 (phosphatidylethanolamine, n-C18:1) (periplasm) | H2O + Phosphatidylethanolamine (dioctadec-11-enoyl, n-C18:1) → 2-Acyl-sn-glycero-3-phosphoethanolamine (n-C18:1) + H+ + Octadecenoate (n-C18:1) | periplasm | - | - | -
PLIPA2E120pp: Phospholipase A2 (phosphatidylethanolamine, n-C12:0) (periplasm) | H2O + Phosphatidylethanolamine (didodecanoyl, n-C12:0) → 1-Acyl-sn-glycero-3-phosphoethanolamine (n-C12:0) + Dodecanoate (n-C12:0) + H+ | periplasm | - | - | -
LPLIPAL1E120pp: Lysophospholipase L1 (2-acylglycerophosphoethanolamine, n-C12:0) (periplasm) | 1-Acyl-sn-glycero-3-phosphoethanolamine (n-C12:0) + H2O → Dodecanoate (n-C12:0) + Sn-Glycero-3-phosphoethanolamine + H+ | periplasm | - | - | -
DAGK140: Diacylglycerol kinase (n-C14:0) | 1,2-Diacyl-sn-glycerol (ditetradecanoyl, n-C14:0) + ATP → ADP + H+ + 1,2-ditetradecanoyl-sn-glycerol 3-phosphate | cytosol | - | - | -
DASYN140: CDP-diacylglycerol synthetase (n-C14:0) | CTP + H+ + 1,2-ditetradecanoyl-sn-glycerol 3-phosphate → CDP-1,2-ditetradecanoylglycerol + Diphosphate | cytosol | 2.7.7.41 | k141_166_28 or k141_61_223 | -
PAPA140: Phosphatidate phosphatase (n-C14:0) | H2O + 1,2-ditetradecanoyl-sn-glycerol 3-phosphate → 1,2-Diacyl-sn-glycerol (ditetradecanoyl, n-C14:0) + Phosphate | cytosol | - | k141_71_99 | -
DAGK160: Diacylglycerol kinase (n-C16:0) | 1,2-Diacyl-sn-glycerol (dihexadecanoyl, n-C16:0) + ATP → ADP + H+ + 1,2-dihexadecanoyl-sn-glycerol 3-phosphate | cytosol | 2.7.1.107 | - | -
DASYN160: CDP-diacylglycerol synthetase (n-C16:0) | CTP + H+ + 1,2-dihexadecanoyl-sn-glycerol 3-phosphate → CDP-1,2-dihexadecanoylglycerol + Diphosphate | cytosol | 2.7.7.41 | k141_166_28 or k141_61_223 | -
PAPA160: Phosphatidate phosphatase (n-C16:0) | H2O + 1,2-dihexadecanoyl-sn-glycerol 3-phosphate → 1,2-Diacyl-sn-glycerol (dihexadecanoyl, n-C16:0) + Phosphate | cytosol | 3.1.3.4 | k141_71_99 | -
DAGK180: Diacylglycerol kinase (n-C18:0) | 1,2-Diacyl-sn-glycerol (dioctadecanoyl, n-C18:0) + ATP → ADP + H+ + 1,2-dioctadecanoyl-sn-glycerol 3-phosphate | cytosol | - | - | -
DASYN180: CDP-diacylglycerol synthetase (n-C18:0) | CTP + H+ + 1,2-dioctadecanoyl-sn-glycerol 3-phosphate → CDP-1,2-dioctadecanoylglycerol + Diphosphate | cytosol | 2.7.7.41 | k141_166_28 or k141_61_223 | -
PAPA180: Phosphatidate phosphatase (n-C18:0) | H2O + 1,2-dioctadecanoyl-sn-glycerol 3-phosphate → 1,2-Diacyl-sn-glycerol (dioctadecanoyl, n-C18:0) + Phosphate | cytosol | - | k141_71_99 | -

Genes: k141_139_32, k141_172_33, k141_71_104, k141_117_4, k141_57_66, k141_133_15, k141_166_28, k141_61_223, k141_182_20, k141_71_99, k141_53_135, k141_53_134